glycine biosynthesis II in Clostridium sp. BL8
Subsystem of 1354301.0 (lanl/friendlyNets), a genome-scale metabolic model of Clostridium sp. BL8. It holds 3 reactions.
The model file names no subsystems; reactions are grouped by the subsystem or pathway that their identifiers have in BiGG, VMH, KEGG or MetaCyc, so a group may be only a fragment of its pathway.

- DIHYDROLIPOYL-GCVH + NAD => PROTEIN-LIPOYLLYSINE + NADH + H+ in the cytosol. RXN-8629 (EC 1.8.1.4), no gene assigned.
- Glycine + H+ + PROTEIN-LIPOYLLYSINE => CO2 + AMINOMETHYLDIHYDROLIPOYL-GCVH in the cytosol. glycine:H-protein-lipoyllysine oxidoreductase (decarboxylating, acceptor-amino-methylating) (EC 1.4.4.2), no gene assigned.
- AMINOMETHYLDIHYDROLIPOYL-GCVH + Tetrahydrofolate => NH3 + 5-10-Methylenetetrahydrofolate + DIHYDROLIPOYL-GCVH in the cytosol. [protein]-8-S-aminomethyldihydrolipoyllysine:tetrahydrofolate aminomethyltransferase (ammonia-forming) (EC 2.1.2.10), no gene assigned.